Alanine and aspartate metabolism in Enterococcus faecalis X98
Subsystem of AGORA2 Enterococcus faecalis X98, a genome-scale metabolic model of Enterococcus faecalis X98, version 2.01. It holds 8 reactions and 9 genes.

1. Argininosuccinate Lyase (ARGSL), EC 4.3.2.1
   N(omega)-(L-Arginino)succinate ⇌ L-arginine + Fumarate  (cytosol)
   Genes: 565641.4.2644_25.peg

2. N-Acetyl-L-Aspartate Amidohydrolase (NACASPAH), EC 3.5.1.15
   N-acetyl-L-aspartate(2-) + Water → Acetate + L-aspartate  (cytosol)
   Genes: EFOG_RS04540

3. L-aspartate 4-carboxy-lyase (L-alanine-forming) (ASP4DC), EC 4.1.1.12
   L-aspartate + proton ⇌ L-alanine + Carbon dioxide  (cytosol)
   Genes: 565641.4.800.peg

4. Alanine glyoxylate aminotransferase (irreversible) (AGTi), EC 2.6.1.44
   L-alanine + glyoxylate → Glycine + Pyruvate  (cytosol)
   Genes: EFOG_RS05320 and EFOG_RS05320

5. Alanine Racemase (ALAR), EC 5.1.1.1
   L-alanine ⇌ D-alanine  (cytosol)
   Genes: 565641.4.612.peg

6. D-alanine--D-alanine ligase (EC 6.3.2.4) (ALAALA)
   2 D-alanine + ATP → ADP + D-Alanyl-D-alanine + proton + hydrogenphosphate  (cytosol)

7. Aspartate Transaminase (ASPTA), EC 2.6.1.1
   2-Oxoglutarate + L-aspartate ⇌ L-glutamate + Oxaloacetate  (cytosol)
   Genes: 565641.4.1178.peg or 565641.4.2634.peg or 565641.4.653.peg

8. L-Asparagine Amidohydrolase / Cyanoamino Acid Metabolism / Nitrogen Metabolism Ec:3.5.1.1 Ec:3.5.1.38 (r0127)
   L-asparagine + Water → L-aspartate + Ammonium  (cytosol)
   Genes: 565641.4.2166_15.peg

Genes: EFOG_RS05320, 565641.4.612.peg, 565641.4.2644_25.peg, 565641.4.800.peg, 565641.4.1178.peg, 565641.4.2634.peg, 565641.4.653.peg, EFOG_RS04540, 565641.4.2166_15.peg